Glycerophospholipid metabolism in Saccharomyces cerevisiae S288C
Subsystem of Model Exported from COBRA Toolbox (hongzhonglu/yeast_GEM_multi_omics_analysis), a genome-scale metabolic model of Saccharomyces cerevisiae S288C. It holds 150 reactions and 22 genes.

- choline phosphate + CTP + H+ → CDP-choline + diphosphate in the cytoplasm. choline phosphate cytididyltransferase, encoded by PCT1 [YGR202C].
- dihydroxyacetone phosphate + H+ + NADH → glycerol 3-phosphate + NAD in the cytoplasm. glycerol-3-phosphate dehydrogenase (NAD), encoded by GPD1 [YDL022W] or GPD2 [YOL059W].
- dihydroxyacetone phosphate + H+ + NADH → glycerol 3-phosphate + NAD in the cytoplasm. glycerol-3-phosphate dehydrogenase (NAD), encoded by GPD2 [YOL059W].
- CTP + H+ + O-phosphoethanolamine → CDP-ethanolamine + diphosphate in the cytoplasm. phosphoethanolamine cytidyltransferase, encoded by ECT1 [YGR007W].
- H+ + NADPH + acylglycerone phosphate (16:0) → NADP(+) + 1-acyl-sn-glycerol 3-phosphate (16:0) in the cytoplasm. acyl dhap reductase (16:0), ER membrane, encoded by AYR1 [YIL124W].
- H+ + NADPH + acylglycerone phosphate (16:1) → NADP(+) + 1-acyl-sn-glycerol 3-phosphate (16:1) in the cytoplasm. acyl dhap reductase (16:1), ER membrane, encoded by AYR1 [YIL124W].
- H+ + NADPH + acylglycerone phosphate (18:0) → NADP(+) + 1-acyl-sn-glycerol 3-phosphate (18:0) in the cytoplasm. acyl dhap reductase (18:0), ER membrane, encoded by AYR1 [YIL124W].
- H+ + NADPH + acylglycerone phosphate (18:1) → NADP(+) + 1-acyl-sn-glycerol 3-phosphate (18:1) in the cytoplasm. acyl dhap reductase (18:1), ER membrane, encoded by AYR1 [YIL124W].
- H+ + acylglycerone phosphate (16:0) + NADPH → 1-acyl-sn-glycerol 3-phosphate (16:0) + NADP(+) in the cytoplasm. acyl dhap reductase (16:0), lipid particle, encoded by AYR1 [YIL124W].
- H+ + acylglycerone phosphate (16:1) + NADPH → 1-acyl-sn-glycerol 3-phosphate (16:1) + NADP(+) in the cytoplasm. acyl dhap reductase (16:1), lipid particle, encoded by AYR1 [YIL124W].
- H+ + acylglycerone phosphate (18:0) + NADPH → 1-acyl-sn-glycerol 3-phosphate (18:0) + NADP(+) in the cytoplasm. acyl dhap reductase (18:0), lipid particle, encoded by AYR1 [YIL124W].
- H+ + acylglycerone phosphate (18:1) + NADPH → 1-acyl-sn-glycerol 3-phosphate (18:1) + NADP(+) in the cytoplasm. acyl dhap reductase (18:1), lipid particle, encoded by AYR1 [YIL124W].
- H+ + phosphatidate (1-16:0, 2-16:1) + CTP ⇌ diphosphate + CDP-diacylglycerol (1-16:0, 2-16:1) in the cytoplasm. CDP-diacylglycerol synthase (1-16:0, 2-16:1), ER membrane, encoded by CDS1 [YBR029C].
- CDP-diacylglycerol (1-16:0, 2-16:1) + L-serine → 2 H+ + CMP + phosphatidyl-L-serine (1-16:0, 2-16:1) in the cytoplasm. PS synthase (1-16:0, 2-16:1), ER membrane, encoded by CHO1 [YER026C]. model.S(1281,1138) curated (PR #222)
- H+ + phosphatidate (1-16:1, 2-16:1) + CTP ⇌ diphosphate + CDP-diacylglycerol (1-16:1, 2-16:1) in the cytoplasm. CDP-diacylglycerol synthase (1-16:1, 2-16:1), ER membrane, encoded by CDS1 [YBR029C].
- CDP-diacylglycerol (1-16:1, 2-16:1) + L-serine → 2 H+ + CMP + phosphatidyl-L-serine (1-16:1, 2-16:1) in the cytoplasm. PS synthase (1-16:1, 2-16:1), ER membrane, encoded by CHO1 [YER026C]. model.S(1281,1139) curated (PR #222)
- H+ + phosphatidate (1-18:0, 2-16:1) + CTP ⇌ diphosphate + CDP-diacylglycerol (1-18:0, 2-16:1) in the cytoplasm. CDP-diacylglycerol synthase (1-18:0, 2-16:1), ER membrane, encoded by CDS1 [YBR029C].
- CDP-diacylglycerol (1-18:0, 2-16:1) + L-serine → 2 H+ + CMP + phosphatidyl-L-serine (1-18:0, 2-16:1) in the cytoplasm. PS synthase (1-18:0, 2-16:1), ER membrane, encoded by CHO1 [YER026C]. model.S(1281,1140) curated (PR #222)
- H+ + phosphatidate (1-18:1, 2-16:1) + CTP ⇌ diphosphate + CDP-diacylglycerol (1-18:1, 2-16:1) in the cytoplasm. CDP-diacylglycerol synthase (1-18:1, 2-16:1), ER membrane, encoded by CDS1 [YBR029C].
- CDP-diacylglycerol (1-18:1, 2-16:1) + L-serine → 2 H+ + CMP + phosphatidyl-L-serine (1-18:1, 2-16:1) in the cytoplasm. PS synthase (1-18:1, 2-16:1), ER membrane, encoded by CHO1 [YER026C]. model.S(1281,1141) curated (PR #222)
- H+ + phosphatidate (1-16:0, 2-18:1) + CTP ⇌ diphosphate + CDP-diacylglycerol (1-16:0, 2-18:1) in the cytoplasm. CDP-diacylglycerol synthase (1-16:0, 2-18:1), ER membrane, encoded by CDS1 [YBR029C].
- CDP-diacylglycerol (1-16:0, 2-18:1) + L-serine → 2 H+ + CMP + phosphatidyl-L-serine (1-16:0, 2-18:1) in the cytoplasm. PS synthase (1-16:0, 2-18:1), ER membrane, encoded by CHO1 [YER026C]. model.S(1281,1142) curated (PR #222)
- H+ + phosphatidate (1-16:1, 2-18:1) + CTP ⇌ diphosphate + CDP-diacylglycerol (1-16:1, 2-18:1) in the cytoplasm. CDP-diacylglycerol synthase (1-16:1, 2-18:1), ER membrane, encoded by CDS1 [YBR029C].
- CDP-diacylglycerol (1-16:1, 2-18:1) + L-serine → 2 H+ + CMP + phosphatidyl-L-serine (1-16:1, 2-18:1) in the cytoplasm. PS synthase (1-16:1, 2-18:1), ER membrane, encoded by CHO1 [YER026C]. model.S(1281,1143) curated (PR #222)
- H+ + phosphatidate (1-18:0, 2-18:1) + CTP ⇌ diphosphate + CDP-diacylglycerol (1-18:0, 2-18:1) in the cytoplasm. CDP-diacylglycerol synthase (1-18:0, 2-18:1), ER membrane, encoded by CDS1 [YBR029C].
- CDP-diacylglycerol (1-18:0, 2-18:1) + L-serine → 2 H+ + CMP + phosphatidyl-L-serine (1-18:0, 2-18:1) in the cytoplasm. PS synthase (1-18:0, 2-18:1), ER membrane, encoded by CHO1 [YER026C]. model.S(1281,1144) curated (PR #222)
- H+ + phosphatidate (1-18:1, 2-18:1) + CTP ⇌ diphosphate + CDP-diacylglycerol (1-18:1, 2-18:1) in the cytoplasm. CDP-diacylglycerol synthase (1-18:1, 2-18:1), ER membrane, encoded by CDS1 [YBR029C].
- CDP-diacylglycerol (1-18:1, 2-18:1) + L-serine → 2 H+ + CMP + phosphatidyl-L-serine (1-18:1, 2-18:1) in the cytoplasm. PS synthase (1-18:1, 2-18:1), ER membrane, encoded by CHO1 [YER026C]. model.S(1281,1145) curated (PR #222)
- phosphatidate (1-16:0, 2-16:1) + CTP + H+ ⇌ diphosphate + CDP-diacylglycerol (1-16:0, 2-16:1) in the cytoplasm. CDP-diacylglycerol synthase (1-16:0, 2-16:1), mitochondrial membrane, encoded by CDS1 [YBR029C].
- CDP-diacylglycerol (1-16:0, 2-16:1) + phosphatidylglycerol (1-16:0, 2-16:1) → 2 H+ + CMP + cardiolipin (1-16:0, 2-16:1, 3-16:0, 4-16:1) in the cytoplasm. CL synthase (1-16:0, 2-16:1, 3-16:0, 4-16:1), mitochondrial membrane, encoded by CRD1 [YDL142C]. model.S(1588,1240) curated (PR #222)
- CDP-diacylglycerol (1-16:0, 2-16:1) + phosphatidylglycerol (1-16:1, 2-16:1) → 2 H+ + CMP + cardiolipin (1-16:0, 2-16:1, 3-16:1, 4-16:1) in the cytoplasm. CL synthase (1-16:0, 2-16:1, 3-16:1, 4-16:1), mitochondrial membrane, encoded by CRD1 [YDL142C]. model.S(1588,1241) curated (PR #222)
- CDP-diacylglycerol (1-16:0, 2-16:1) + phosphatidylglycerol (1-18:0, 2-16:1) → 2 H+ + CMP + cardiolipin (1-16:0, 2-16:1, 3-18:0, 4-16:1) in the cytoplasm. CL synthase (1-16:0, 2-16:1, 3-18:0, 4-16:1), mitochondrial membrane, encoded by CRD1 [YDL142C]. model.S(1588,1242) curated (PR #222)
- H2O + cardiolipin (1-16:0, 2-16:1, 3-18:0, 4-16:1) → H+ + palmitate + monolysocardiolipin (2-16:1, 3-18:0, 4-16:1) in the cytoplasm. CL (1-16:0, 2-16:1, 3-18:0, 4-16:1) phospholipase (1-position), mitochondrial membrane, encoded by CLD1 [YGR110W].
- monolysocardiolipin (2-16:1, 3-18:0, 4-16:1) + phosphatidylcholine (1-18:1, 2-18:1) ⇌ cardiolipin (1-18:1, 2-16:1, 3-18:0, 4-16:1) + 1-acylglycerophosphocholine (18:1) in the cytoplasm. MLCL (2-16:1, 3-18:0, 4-16:1):PC (1-18:1, 2-18:1) acyltransferase, mitochondrial membrane, encoded by TAZ1 [YPR140W].
- monolysocardiolipin (2-16:1, 3-16:0, 4-16:1) + phosphatidylcholine (1-18:1, 2-18:1) ⇌ cardiolipin (1-18:1, 2-16:1, 3-16:0, 4-16:1) + 1-acylglycerophosphocholine (18:1) in the cytoplasm. MLCL (2-16:1, 3-16:0, 4-16:1):PC (1-18:1, 2-18:1) acyltransferase, mitochondrial membrane, encoded by TAZ1 [YPR140W].
- H2O + cardiolipin (1-18:1, 2-16:1, 3-16:0, 4-16:1) → H+ + palmitate + monolysocardiolipin (1-18:1, 2-16:1, 4-16:1) in the cytoplasm. CL (1-18:1, 2-16:1, 3-16:0, 4-16:1) phospholipase (3-position), mitochondrial membrane, encoded by CLD1 [YGR110W].
- monolysocardiolipin (1-18:1, 2-16:1, 4-16:1) + phosphatidylcholine (1-16:0, 2-16:1) ⇌ cardiolipin (1-18:1, 2-16:1, 3-16:1, 4-16:1) + 1-acylglycerophosphocholine (16:0) in the cytoplasm. MLCL (1-18:1, 2-16:1, 4-16:1):PC (1-16:0, 2-16:1) acyltransferase, mitochondrial membrane, encoded by TAZ1 [YPR140W].
- monolysocardiolipin (2-16:1, 3-16:1, 4-16:1) + phosphatidylcholine (1-18:0, 2-18:1) ⇌ cardiolipin (1-18:1, 2-16:1, 3-16:1, 4-16:1) + 1-acylglycerophosphocholine (18:0) in the cytoplasm. MLCL (2-16:1, 3-16:1, 4-16:1):PC (1-18:0, 2-18:1) acyltransferase, mitochondrial membrane, encoded by TAZ1 [YPR140W].
- monolysocardiolipin (1-18:1, 2-16:1, 4-16:1) + phosphatidylcholine (1-18:1, 2-16:1) ⇌ cardiolipin (1-18:1, 2-16:1, 3-16:1, 4-16:1) + 1-acylglycerophosphocholine (18:1) in the cytoplasm. MLCL (1-18:1, 2-16:1, 4-16:1):PC (1-18:1, 2-16:1) acyltransferase, mitochondrial membrane, encoded by TAZ1 [YPR140W].
- monolysocardiolipin (2-16:1, 3-18:1, 4-16:1) + phosphatidylcholine (1-18:1, 2-18:1) ⇌ cardiolipin (1-18:1, 2-16:1, 3-18:1, 4-16:1) + 1-acylglycerophosphocholine (18:1) in the cytoplasm. MLCL (2-16:1, 3-18:1, 4-16:1):PC (1-18:1, 2-18:1) acyltransferase, mitochondrial membrane, encoded by TAZ1 [YPR140W].
- monolysocardiolipin (1-18:1, 2-16:1, 4-16:1) + phosphatidylcholine (1-16:0, 2-18:1) ⇌ cardiolipin (1-18:1, 2-16:1, 3-18:1, 4-16:1) + 1-acylglycerophosphocholine (16:0) in the cytoplasm. MLCL (1-18:1, 2-16:1, 4-16:1):PC (1-16:0, 2-18:1) acyltransferase, mitochondrial membrane, encoded by TAZ1 [YPR140W].
- 1-acylglycerophosphocholine (16:0) + palmitoleoyl-CoA(4-) → phosphatidylcholine (1-16:0, 2-16:1) + CoA in the cytoplasm. lysoPC acyltransferase (1-16:0, 2-16:1), mitochondrial membrane, no gene assigned.
- 1-acylglycerophosphocholine (16:0) + oleoyl-CoA → phosphatidylcholine (1-16:0, 2-18:1) + CoA in the cytoplasm. lysoPC acyltransferase (1-16:0, 2-18:1), mitochondrial membrane, no gene assigned.
- 1-acylglycerophosphocholine (18:1) + palmitoleoyl-CoA(4-) → phosphatidylcholine (1-18:1, 2-16:1) + CoA in the cytoplasm. lysoPC acyltransferase (1-18:1, 2-16:1), mitochondrial membrane, no gene assigned.
- 1-acylglycerophosphocholine (18:1) + oleoyl-CoA → phosphatidylcholine (1-18:1, 2-18:1) + CoA in the cytoplasm. lysoPC acyltransferase (1-18:1, 2-18:1), mitochondrial membrane, no gene assigned.
- monolysocardiolipin (2-16:1, 3-16:1, 4-18:1) + phosphatidylcholine (1-18:0, 2-18:1) ⇌ cardiolipin (1-18:1, 2-16:1, 3-16:1, 4-18:1) + 1-acylglycerophosphocholine (18:0) in the cytoplasm. MLCL (2-16:1, 3-16:1, 4-18:1):PC (1-18:0, 2-18:1) acyltransferase, mitochondrial membrane, encoded by TAZ1 [YPR140W].
- 1-acylglycerophosphocholine (18:0) + palmitoleoyl-CoA(4-) → phosphatidylcholine (1-18:0, 2-16:1) + CoA in the cytoplasm. lysoPC acyltransferase (1-18:0, 2-16:1), mitochondrial membrane, no gene assigned.
- 1-acylglycerophosphocholine (18:0) + oleoyl-CoA → phosphatidylcholine (1-18:0, 2-18:1) + CoA in the cytoplasm. lysoPC acyltransferase (1-18:0, 2-18:1), mitochondrial membrane, no gene assigned.
- CDP-diacylglycerol (1-16:0, 2-16:1) + phosphatidylglycerol (1-18:1, 2-16:1) → 2 H+ + CMP + cardiolipin (1-16:0, 2-16:1, 3-18:1, 4-16:1) in the cytoplasm. CL synthase (1-16:0, 2-16:1, 3-18:1, 4-16:1), mitochondrial membrane, encoded by CRD1 [YDL142C]. model.S(1588,1243) curated (PR #222)
- CDP-diacylglycerol (1-16:0, 2-16:1) + phosphatidylglycerol (1-16:0, 2-18:1) → 2 H+ + CMP + cardiolipin (1-16:0, 2-16:1, 3-16:0, 4-18:1) in the cytoplasm. CL synthase (1-16:0, 2-16:1, 3-16:0, 4-18:1), mitochondrial membrane, encoded by CRD1 [YDL142C]. model.S(1588,1244) curated (PR #222)
- CDP-diacylglycerol (1-16:0, 2-16:1) + phosphatidylglycerol (1-16:1, 2-18:1) → 2 H+ + CMP + cardiolipin (1-16:0, 2-16:1, 3-16:1, 4-18:1) in the cytoplasm. CL synthase (1-16:0, 2-16:1, 3-16:1, 4-18:1), mitochondrial membrane, encoded by CRD1 [YDL142C]. model.S(1588,1245) curated (PR #222)
- CTP + H+ + phosphatidate (1-16:1, 2-16:1) ⇌ diphosphate + CDP-diacylglycerol (1-16:1, 2-16:1) in the cytoplasm. CDP-diacylglycerol synthase (1-16:1, 2-16:1), mitochondrial membrane, encoded by CDS1 [YBR029C].
- CDP-diacylglycerol (1-16:1, 2-16:1) + glycerol 3-phosphate → CMP + 3-(3-sn-phosphatidyl)-sn-glycerol 1-phosphate (1-16:1, 2-16:1) in the cytoplasm. phosphatidylglycerolphosphate synthase (1-16:1, 2-16:1), mitochondrial membrane, encoded by PGS1 [YCL004W]. model.S(1588,1229) curated (PR #222)
- 3-(3-sn-phosphatidyl)-sn-glycerol 1-phosphate (1-16:1, 2-16:1) + H2O → 2 H+ + phosphate + phosphatidylglycerol (1-16:1, 2-16:1) in the cytoplasm. PGP phosphatase (1-16:1, 2-16:1), mitochondrial membrane, encoded by GEP4 [YHR100C]. model.S(1588,1235) curated (PR #222)
- CDP-diacylglycerol (1-16:1, 2-16:1) + phosphatidylglycerol (1-16:1, 2-16:1) → 2 H+ + CMP + cardiolipin (1-16:1, 2-16:1, 3-16:1, 4-16:1) in the cytoplasm. CL synthase (1-16:1, 2-16:1, 3-16:1, 4-16:1), mitochondrial membrane, encoded by CRD1 [YDL142C]. model.S(1588,1247) curated (PR #222)
- monolysocardiolipin (2-16:1, 3-16:1, 4-16:1) + phosphatidylcholine (1-16:1, 2-16:1) ⇌ cardiolipin (1-16:1, 2-16:1, 3-16:1, 4-16:1) + 1-acylglycerophosphocholine (16:1) in the cytoplasm. MLCL (2-16:1, 3-16:1, 4-16:1):PC (1-16:1, 2-16:1) acyltransferase, mitochondrial membrane, encoded by TAZ1 [YPR140W].
- monolysocardiolipin (2-18:1, 3-16:0, 4-16:1) + phosphatidylcholine (1-16:1, 2-16:1) ⇌ cardiolipin (1-16:1, 2-18:1, 3-16:0, 4-16:1) + 1-acylglycerophosphocholine (16:1) in the cytoplasm. MLCL (2-18:1, 3-16:0, 4-16:1):PC (1-16:1, 2-16:1) acyltransferase, mitochondrial membrane, encoded by TAZ1 [YPR140W].
- 1-acylglycerophosphocholine (16:1) + palmitoleoyl-CoA(4-) → phosphatidylcholine (1-16:1, 2-16:1) + CoA in the cytoplasm. lysoPC acyltransferase (1-16:1, 2-16:1), mitochondrial membrane, no gene assigned.
- 1-acylglycerophosphocholine (16:1) + oleoyl-CoA → phosphatidylcholine (1-16:1, 2-18:1) + CoA in the cytoplasm. lysoPC acyltransferase (1-16:1, 2-18:1), mitochondrial membrane, no gene assigned.
- CDP-diacylglycerol (1-18:0, 2-16:1) + phosphatidylglycerol (1-16:1, 2-16:1) → 2 H+ + CMP + cardiolipin (1-18:0, 2-16:1, 3-16:1, 4-16:1) in the cytoplasm. CL synthase (1-18:0, 2-16:1, 3-16:1, 4-16:1), mitochondrial membrane, encoded by CRD1 [YDL142C]. model.S(1588,1253) curated (PR #222)
- CDP-diacylglycerol (1-18:1, 2-16:1) + phosphatidylglycerol (1-16:1, 2-16:1) → 2 H+ + CMP + cardiolipin (1-18:1, 2-16:1, 3-16:1, 4-16:1) in the cytoplasm. CL synthase (1-18:1, 2-16:1, 3-16:1, 4-16:1), mitochondrial membrane, encoded by CRD1 [YDL142C]. model.S(1588,1259) curated (PR #222)
- CDP-diacylglycerol (1-16:0, 2-18:1) + phosphatidylglycerol (1-16:1, 2-16:1) → 2 H+ + CMP + cardiolipin (1-16:0, 2-18:1, 3-16:1, 4-16:1) in the cytoplasm. CL synthase (1-16:0, 2-18:1, 3-16:1, 4-16:1), mitochondrial membrane, encoded by CRD1 [YDL142C]. model.S(1588,1265) curated (PR #222)
- CDP-diacylglycerol (1-16:1, 2-18:1) + phosphatidylglycerol (1-16:1, 2-16:1) → 2 H+ + CMP + cardiolipin (1-16:1, 2-18:1, 3-16:1, 4-16:1) in the cytoplasm. CL synthase (1-16:1, 2-18:1, 3-16:1, 4-16:1), mitochondrial membrane, encoded by CRD1 [YDL142C]. model.S(1588,1271) curated (PR #222)
- CDP-diacylglycerol (1-16:1, 2-16:1) + phosphatidylglycerol (1-16:0, 2-16:1) → 2 H+ + CMP + cardiolipin (1-16:1, 2-16:1, 3-16:0, 4-16:1) in the cytoplasm. CL synthase (1-16:1, 2-16:1, 3-16:0, 4-16:1), mitochondrial membrane, encoded by CRD1 [YDL142C]. model.S(1588,1246) curated (PR #222)
- CDP-diacylglycerol (1-16:1, 2-16:1) + phosphatidylglycerol (1-18:0, 2-16:1) → 2 H+ + CMP + cardiolipin (1-16:1, 2-16:1, 3-18:0, 4-16:1) in the cytoplasm. CL synthase (1-16:1, 2-16:1, 3-18:0, 4-16:1), mitochondrial membrane, encoded by CRD1 [YDL142C]. model.S(1588,1248) curated (PR #222)
- CDP-diacylglycerol (1-16:1, 2-16:1) + phosphatidylglycerol (1-18:1, 2-16:1) → 2 H+ + CMP + cardiolipin (1-16:1, 2-16:1, 3-18:1, 4-16:1) in the cytoplasm. CL synthase (1-16:1, 2-16:1, 3-18:1, 4-16:1), mitochondrial membrane, encoded by CRD1 [YDL142C]. model.S(1588,1249) curated (PR #222)
- CDP-diacylglycerol (1-16:1, 2-16:1) + phosphatidylglycerol (1-16:0, 2-18:1) → 2 H+ + CMP + cardiolipin (1-16:1, 2-16:1, 3-16:0, 4-18:1) in the cytoplasm. CL synthase (1-16:1, 2-16:1, 3-16:0, 4-18:1), mitochondrial membrane, encoded by CRD1 [YDL142C]. model.S(1588,1250) curated (PR #222)
- H2O + cardiolipin (1-16:1, 2-16:1, 3-16:0, 4-18:1) → H+ + palmitate + monolysocardiolipin (1-16:1, 2-16:1, 4-18:1) in the cytoplasm. CL (1-16:1, 2-16:1, 3-16:0, 4-18:1) phospholipase (3-position), mitochondrial membrane, encoded by CLD1 [YGR110W].
- CDP-diacylglycerol (1-16:1, 2-16:1) + phosphatidylglycerol (1-16:1, 2-18:1) → 2 H+ + CMP + cardiolipin (1-16:1, 2-16:1, 3-16:1, 4-18:1) in the cytoplasm. CL synthase (1-16:1, 2-16:1, 3-16:1, 4-18:1), mitochondrial membrane, encoded by CRD1 [YDL142C]. model.S(1588,1251) curated (PR #222)
- CTP + H+ + phosphatidate (1-18:0, 2-16:1) ⇌ diphosphate + CDP-diacylglycerol (1-18:0, 2-16:1) in the cytoplasm. CDP-diacylglycerol synthase (1-18:0, 2-16:1), mitochondrial membrane, encoded by CDS1 [YBR029C].
- CDP-diacylglycerol (1-18:0, 2-16:1) + glycerol 3-phosphate → CMP + 3-(3-sn-phosphatidyl)-sn-glycerol 1-phosphate (1-18:0, 2-16:1) in the cytoplasm. phosphatidylglycerolphosphate synthase (1-18:0, 2-16:1), mitochondrial membrane, encoded by PGS1 [YCL004W]. model.S(1588,1230) curated (PR #222)
- 3-(3-sn-phosphatidyl)-sn-glycerol 1-phosphate (1-18:0, 2-16:1) + H2O → 2 H+ + phosphate + phosphatidylglycerol (1-18:0, 2-16:1) in the cytoplasm. PGP phosphatase (1-18:0, 2-16:1), mitochondrial membrane, encoded by GEP4 [YHR100C]. model.S(1588,1236) curated (PR #222)
- CDP-diacylglycerol (1-18:0, 2-16:1) + phosphatidylglycerol (1-18:0, 2-16:1) → 2 H+ + CMP + cardiolipin (1-18:0, 2-16:1, 3-18:0, 4-16:1) in the cytoplasm. CL synthase (1-18:0, 2-16:1, 3-18:0, 4-16:1), mitochondrial membrane, encoded by CRD1 [YDL142C]. model.S(1588,1254) curated (PR #222)
- H2O + cardiolipin (1-18:0, 2-16:1, 3-18:0, 4-16:1) → H+ + monolysocardiolipin (2-16:1, 3-18:0, 4-16:1) + stearate in the cytoplasm. CL (1-18:0, 2-16:1, 3-18:0, 4-16:1) phospholipase (1-position), mitochondrial membrane, encoded by CLD1 [YGR110W].
- CDP-diacylglycerol (1-18:1, 2-16:1) + phosphatidylglycerol (1-18:0, 2-16:1) → 2 H+ + CMP + cardiolipin (1-18:1, 2-16:1, 3-18:0, 4-16:1) in the cytoplasm. CL synthase (1-18:1, 2-16:1, 3-18:0, 4-16:1), mitochondrial membrane, encoded by CRD1 [YDL142C]. model.S(1588,1260) curated (PR #222)
- CDP-diacylglycerol (1-16:0, 2-18:1) + phosphatidylglycerol (1-18:0, 2-16:1) → 2 H+ + CMP + cardiolipin (1-16:0, 2-18:1, 3-18:0, 4-16:1) in the cytoplasm. CL synthase (1-16:0, 2-18:1, 3-18:0, 4-16:1), mitochondrial membrane, encoded by CRD1 [YDL142C]. model.S(1588,1266) curated (PR #222)
- CDP-diacylglycerol (1-16:1, 2-18:1) + phosphatidylglycerol (1-18:0, 2-16:1) → 2 H+ + CMP + cardiolipin (1-16:1, 2-18:1, 3-18:0, 4-16:1) in the cytoplasm. CL synthase (1-16:1, 2-18:1, 3-18:0, 4-16:1), mitochondrial membrane, encoded by CRD1 [YDL142C]. model.S(1588,1272) curated (PR #222)
- H2O + phosphatidylglycerol (1-18:0, 2-16:1) → 2 H+ + glycerol 3-phosphate + diglyceride (1-18:0, 2-16:1) in the cytoplasm. PG phospholipase C (1-18:0, 2-16:1), mitochondrial membrane, encoded by PGC1 [YPL206C]. model.S(1588,1774) curated (PR #222)
- CDP-diacylglycerol (1-18:0, 2-16:1) + phosphatidylglycerol (1-16:0, 2-16:1) → 2 H+ + CMP + cardiolipin (1-18:0, 2-16:1, 3-16:0, 4-16:1) in the cytoplasm. CL synthase (1-18:0, 2-16:1, 3-16:0, 4-16:1), mitochondrial membrane, encoded by CRD1 [YDL142C]. model.S(1588,1252) curated (PR #222)
- CDP-diacylglycerol (1-18:0, 2-16:1) + phosphatidylglycerol (1-18:1, 2-16:1) → 2 H+ + CMP + cardiolipin (1-18:0, 2-16:1, 3-18:1, 4-16:1) in the cytoplasm. CL synthase (1-18:0, 2-16:1, 3-18:1, 4-16:1), mitochondrial membrane, encoded by CRD1 [YDL142C]. model.S(1588,1255) curated (PR #222)
- CDP-diacylglycerol (1-18:0, 2-16:1) + phosphatidylglycerol (1-16:0, 2-18:1) → 2 H+ + CMP + cardiolipin (1-18:0, 2-16:1, 3-16:0, 4-18:1) in the cytoplasm. CL synthase (1-18:0, 2-16:1, 3-16:0, 4-18:1), mitochondrial membrane, encoded by CRD1 [YDL142C]. model.S(1588,1256) curated (PR #222)
- CDP-diacylglycerol (1-18:0, 2-16:1) + phosphatidylglycerol (1-16:1, 2-18:1) → 2 H+ + CMP + cardiolipin (1-18:0, 2-16:1, 3-16:1, 4-18:1) in the cytoplasm. CL synthase (1-18:0, 2-16:1, 3-16:1, 4-18:1), mitochondrial membrane, encoded by CRD1 [YDL142C]. model.S(1588,1257) curated (PR #222)
- CTP + H+ + phosphatidate (1-18:1, 2-16:1) ⇌ diphosphate + CDP-diacylglycerol (1-18:1, 2-16:1) in the cytoplasm. CDP-diacylglycerol synthase (1-18:1, 2-16:1), mitochondrial membrane, encoded by CDS1 [YBR029C].
- CDP-diacylglycerol (1-18:1, 2-16:1) + phosphatidylglycerol (1-16:0, 2-16:1) → 2 H+ + CMP + cardiolipin (1-18:1, 2-16:1, 3-16:0, 4-16:1) in the cytoplasm. CL synthase (1-18:1, 2-16:1, 3-16:0, 4-16:1), mitochondrial membrane, encoded by CRD1 [YDL142C]. model.S(1588,1258) curated (PR #222)
- CDP-diacylglycerol (1-18:1, 2-16:1) + phosphatidylglycerol (1-18:1, 2-16:1) → 2 H+ + CMP + cardiolipin (1-18:1, 2-16:1, 3-18:1, 4-16:1) in the cytoplasm. CL synthase (1-18:1, 2-16:1, 3-18:1, 4-16:1), mitochondrial membrane, encoded by CRD1 [YDL142C]. model.S(1588,1261) curated (PR #222)
- CDP-diacylglycerol (1-18:1, 2-16:1) + phosphatidylglycerol (1-16:0, 2-18:1) → 2 H+ + CMP + cardiolipin (1-18:1, 2-16:1, 3-16:0, 4-18:1) in the cytoplasm. CL synthase (1-18:1, 2-16:1, 3-16:0, 4-18:1), mitochondrial membrane, encoded by CRD1 [YDL142C]. model.S(1588,1262) curated (PR #222)
- CDP-diacylglycerol (1-18:1, 2-16:1) + phosphatidylglycerol (1-16:1, 2-18:1) → 2 H+ + CMP + cardiolipin (1-18:1, 2-16:1, 3-16:1, 4-18:1) in the cytoplasm. CL synthase (1-18:1, 2-16:1, 3-16:1, 4-18:1), mitochondrial membrane, encoded by CRD1 [YDL142C]. model.S(1588,1263) curated (PR #222)
- CTP + H+ + phosphatidate (1-16:0, 2-18:1) ⇌ diphosphate + CDP-diacylglycerol (1-16:0, 2-18:1) in the cytoplasm. CDP-diacylglycerol synthase (1-16:0, 2-18:1), mitochondrial membrane, encoded by CDS1 [YBR029C].
- CDP-diacylglycerol (1-16:0, 2-18:1) + phosphatidylglycerol (1-16:0, 2-16:1) → 2 H+ + CMP + cardiolipin (1-16:0, 2-18:1, 3-16:0, 4-16:1) in the cytoplasm. CL synthase (1-16:0, 2-18:1, 3-16:0, 4-16:1), mitochondrial membrane, encoded by CRD1 [YDL142C]. model.S(1588,1264) curated (PR #222)
- H2O + cardiolipin (1-16:0, 2-18:1, 3-16:0, 4-16:1) → H+ + palmitate + monolysocardiolipin (1-16:0, 2-18:1, 4-16:1) in the cytoplasm. CL (1-16:0, 2-18:1, 3-16:0, 4-16:1) phospholipase (3-position), mitochondrial membrane, encoded by CLD1 [YGR110W].
- CDP-diacylglycerol (1-16:0, 2-18:1) + phosphatidylglycerol (1-18:1, 2-16:1) → 2 H+ + CMP + cardiolipin (1-16:0, 2-18:1, 3-18:1, 4-16:1) in the cytoplasm. CL synthase (1-16:0, 2-18:1, 3-18:1, 4-16:1), mitochondrial membrane, encoded by CRD1 [YDL142C]. model.S(1588,1267) curated (PR #222)
- H2O + cardiolipin (1-16:0, 2-18:1, 3-18:1, 4-16:1) → H+ + palmitate + monolysocardiolipin (2-18:1, 3-18:1, 4-16:1) in the cytoplasm. CL (1-16:0, 2-18:1, 3-18:1, 4-16:1) phospholipase (1-position), mitochondrial membrane, encoded by CLD1 [YGR110W].
- CDP-diacylglycerol (1-16:0, 2-18:1) + phosphatidylglycerol (1-16:0, 2-18:1) → 2 H+ + CMP + cardiolipin (1-16:0, 2-18:1, 3-16:0, 4-18:1) in the cytoplasm. CL synthase (1-16:0, 2-18:1, 3-16:0, 4-18:1), mitochondrial membrane, encoded by CRD1 [YDL142C]. model.S(1588,1268) curated (PR #222)
- H2O + cardiolipin (1-16:0, 2-18:1, 3-16:0, 4-18:1) → H+ + palmitate + monolysocardiolipin (2-18:1, 3-16:0, 4-18:1) in the cytoplasm. CL (1-16:0, 2-18:1, 3-16:0, 4-18:1) phospholipase (1-position), mitochondrial membrane, encoded by CLD1 [YGR110W].
- H2O + cardiolipin (1-16:0, 2-18:1, 3-16:0, 4-18:1) → H+ + palmitate + monolysocardiolipin (1-16:0, 2-18:1, 4-18:1) in the cytoplasm. CL (1-16:0, 2-18:1, 3-16:0, 4-18:1) phospholipase (3-position), mitochondrial membrane, encoded by CLD1 [YGR110W].
- CDP-diacylglycerol (1-16:0, 2-18:1) + phosphatidylglycerol (1-16:1, 2-18:1) → 2 H+ + CMP + cardiolipin (1-16:0, 2-18:1, 3-16:1, 4-18:1) in the cytoplasm. CL synthase (1-16:0, 2-18:1, 3-16:1, 4-18:1), mitochondrial membrane, encoded by CRD1 [YDL142C]. model.S(1588,1269) curated (PR #222)
- CTP + H+ + phosphatidate (1-16:1, 2-18:1) ⇌ diphosphate + CDP-diacylglycerol (1-16:1, 2-18:1) in the cytoplasm. CDP-diacylglycerol synthase (1-16:1, 2-18:1), mitochondrial membrane, encoded by CDS1 [YBR029C].
- CDP-diacylglycerol (1-16:1, 2-18:1) + phosphatidylglycerol (1-16:0, 2-16:1) → 2 H+ + CMP + cardiolipin (1-16:1, 2-18:1, 3-16:0, 4-16:1) in the cytoplasm. CL synthase (1-16:1, 2-18:1, 3-16:0, 4-16:1), mitochondrial membrane, encoded by CRD1 [YDL142C]. model.S(1588,1270) curated (PR #222)
- CDP-diacylglycerol (1-16:1, 2-18:1) + phosphatidylglycerol (1-18:1, 2-16:1) → 2 H+ + CMP + cardiolipin (1-16:1, 2-18:1, 3-18:1, 4-16:1) in the cytoplasm. CL synthase (1-16:1, 2-18:1, 3-18:1, 4-16:1), mitochondrial membrane, encoded by CRD1 [YDL142C]. model.S(1588,1273) curated (PR #222)
- CDP-diacylglycerol (1-16:1, 2-18:1) + phosphatidylglycerol (1-16:0, 2-18:1) → 2 H+ + CMP + cardiolipin (1-16:1, 2-18:1, 3-16:0, 4-18:1) in the cytoplasm. CL synthase (1-16:1, 2-18:1, 3-16:0, 4-18:1), mitochondrial membrane, encoded by CRD1 [YDL142C]. model.S(1588,1274) curated (PR #222)
- CDP-diacylglycerol (1-16:1, 2-18:1) + phosphatidylglycerol (1-16:1, 2-18:1) → 2 H+ + CMP + cardiolipin (1-16:1, 2-18:1, 3-16:1, 4-18:1) in the cytoplasm. CL synthase (1-16:1, 2-18:1, 3-16:1, 4-18:1), mitochondrial membrane, encoded by CRD1 [YDL142C]. model.S(1588,1275) curated (PR #222)
- stearoyl-CoA + sn-2-acyl-1-lysophosphatidylinositol (16:1) ⇌ CoA + 1-phosphatidyl-1D-myo-inositol (1-18:0, 2-16:1) in the cytoplasm. lysoPI acyltransferase (1-18:0, 2-16:1), ER membrane, encoded by CST26 [YBR042C].
- stearoyl-CoA + sn-2-acyl-1-lysophosphatidylinositol (18:1) ⇌ CoA + 1-phosphatidyl-1D-myo-inositol (1-18:0, 2-18:1) in the cytoplasm. lysoPI acyltransferase (1-18:0, 2-18:1), ER membrane, encoded by CST26 [YBR042C].
- phosphatidyl-L-serine (1-16:0, 2-16:1) → CO2 + phosphatidylethanolamine (1-16:0, 2-16:1) in the cytoplasm. PS decarboxylase (1-16:0, 2-16:1), mitochondrial membrane, encoded by PSD1 [YNL169C]. model.S(1588,1156) curated (PR #222)
- phosphatidyl-L-serine (1-16:1, 2-16:1) → CO2 + phosphatidylethanolamine (1-16:1, 2-16:1) in the cytoplasm. PS decarboxylase (1-16:1, 2-16:1), mitochondrial membrane, encoded by PSD1 [YNL169C]. model.S(1588,1157) curated (PR #222)
- phosphatidyl-L-serine (1-18:0, 2-16:1) → CO2 + phosphatidylethanolamine (1-18:0, 2-16:1) in the cytoplasm. PS decarboxylase (1-18:0, 2-16:1), mitochondrial membrane, encoded by PSD1 [YNL169C]. model.S(1588,1158) curated (PR #222)
- phosphatidyl-L-serine (1-16:0, 2-18:1) → CO2 + phosphatidylethanolamine (1-16:0, 2-18:1) in the cytoplasm. PS decarboxylase (1-16:0, 2-18:1), mitochondrial membrane, encoded by PSD1 [YNL169C]. model.S(1588,1160) curated (PR #222)
- phosphatidylethanolamine (1-16:0, 2-16:1) + S-adenosyl-L-methionine → H+ + S-adenosyl-L-homocysteine + phosphatidyl-N-methylethanolamine (1-16:0, 2-16:1) in the cytoplasm. PE methyltransferase (1-16:0, 2-16:1), ER membrane, encoded by CHO2 [YGR157W] or OPI3 [YJR073C].
- S-adenosyl-L-methionine + phosphatidyl-N-methylethanolamine (1-16:0, 2-16:1) → H+ + S-adenosyl-L-homocysteine + phosphatidyl-N,N-dimethylethanolamine (1-16:0, 2-16:1) in the cytoplasm. phosphatidyl-N-methylethanolamine methyltransferase (1-16:0, 2-16:1), ER membrane, encoded by OPI3 [YJR073C].
- S-adenosyl-L-methionine + phosphatidyl-N,N-dimethylethanolamine (1-16:0, 2-16:1) → H+ + S-adenosyl-L-homocysteine + phosphatidylcholine (1-16:0, 2-16:1) in the cytoplasm. phosphatidyl-N,N-dimethylethanolamine methyltransferase (1-16:0, 2-16:1), ER membrane, encoded by OPI3 [YJR073C].
- S-adenosyl-L-methionine + phosphatidylethanolamine (1-16:1, 2-16:1) → H+ + S-adenosyl-L-homocysteine + phosphatidyl-N-methylethanolamine (1-16:1, 2-16:1) in the cytoplasm. PE methyltransferase (1-16:1, 2-16:1), ER membrane, encoded by CHO2 [YGR157W] or OPI3 [YJR073C].
- S-adenosyl-L-methionine + phosphatidyl-N-methylethanolamine (1-16:1, 2-16:1) → H+ + S-adenosyl-L-homocysteine + phosphatidyl-N,N-dimethylethanolamine (1-16:1, 2-16:1) in the cytoplasm. phosphatidyl-N-methylethanolamine methyltransferase (1-16:1, 2-16:1), ER membrane, encoded by OPI3 [YJR073C].
- S-adenosyl-L-methionine + phosphatidyl-N,N-dimethylethanolamine (1-16:1, 2-16:1) → H+ + S-adenosyl-L-homocysteine + phosphatidylcholine (1-16:1, 2-16:1) in the cytoplasm. phosphatidyl-N,N-dimethylethanolamine methyltransferase (1-16:1, 2-16:1), ER membrane, encoded by OPI3 [YJR073C].
- S-adenosyl-L-methionine + phosphatidylethanolamine (1-18:0, 2-16:1) → H+ + S-adenosyl-L-homocysteine + phosphatidyl-N-methylethanolamine (1-18:0, 2-16:1) in the cytoplasm. PE methyltransferase (1-18:0, 2-16:1), ER membrane, encoded by CHO2 [YGR157W] or OPI3 [YJR073C].
- S-adenosyl-L-methionine + phosphatidyl-N-methylethanolamine (1-18:0, 2-16:1) → H+ + S-adenosyl-L-homocysteine + phosphatidyl-N,N-dimethylethanolamine (1-18:0, 2-16:1) in the cytoplasm. phosphatidyl-N-methylethanolamine methyltransferase (1-18:0, 2-16:1), ER membrane, encoded by OPI3 [YJR073C].
- S-adenosyl-L-methionine + phosphatidyl-N,N-dimethylethanolamine (1-18:0, 2-16:1) → H+ + S-adenosyl-L-homocysteine + phosphatidylcholine (1-18:0, 2-16:1) in the cytoplasm. phosphatidyl-N,N-dimethylethanolamine methyltransferase (1-18:0, 2-16:1), ER membrane, encoded by OPI3 [YJR073C].
- S-adenosyl-L-methionine + phosphatidylethanolamine (1-16:0, 2-18:1) → H+ + S-adenosyl-L-homocysteine + phosphatidyl-N-methylethanolamine (1-16:0, 2-18:1) in the cytoplasm. PE methyltransferase (1-16:0, 2-18:1), ER membrane, encoded by CHO2 [YGR157W] or OPI3 [YJR073C].
- S-adenosyl-L-methionine + phosphatidyl-N-methylethanolamine (1-16:0, 2-18:1) → H+ + S-adenosyl-L-homocysteine + phosphatidyl-N,N-dimethylethanolamine (1-16:0, 2-18:1) in the cytoplasm. phosphatidyl-N-methylethanolamine methyltransferase (1-16:0, 2-18:1), ER membrane, encoded by OPI3 [YJR073C].
- S-adenosyl-L-methionine + phosphatidyl-N,N-dimethylethanolamine (1-16:0, 2-18:1) → H+ + S-adenosyl-L-homocysteine + phosphatidylcholine (1-16:0, 2-18:1) in the cytoplasm. phosphatidyl-N,N-dimethylethanolamine methyltransferase (1-16:0, 2-18:1), ER membrane, encoded by OPI3 [YJR073C].
- S-adenosyl-L-methionine + phosphatidylethanolamine (1-16:1, 2-18:1) → H+ + S-adenosyl-L-homocysteine + phosphatidyl-N-methylethanolamine (1-16:1, 2-18:1) in the cytoplasm. PE methyltransferase (1-16:1, 2-18:1), ER membrane, encoded by CHO2 [YGR157W] or OPI3 [YJR073C].
- S-adenosyl-L-methionine + phosphatidyl-N-methylethanolamine (1-16:1, 2-18:1) → H+ + S-adenosyl-L-homocysteine + phosphatidyl-N,N-dimethylethanolamine (1-16:1, 2-18:1) in the cytoplasm. phosphatidyl-N-methylethanolamine methyltransferase (1-16:1, 2-18:1), ER membrane, encoded by OPI3 [YJR073C].
- S-adenosyl-L-methionine + phosphatidyl-N,N-dimethylethanolamine (1-16:1, 2-18:1) → H+ + S-adenosyl-L-homocysteine + phosphatidylcholine (1-16:1, 2-18:1) in the cytoplasm. phosphatidyl-N,N-dimethylethanolamine methyltransferase (1-16:1, 2-18:1), ER membrane, encoded by OPI3 [YJR073C].
- S-adenosyl-L-methionine + phosphatidyl-N-methylethanolamine (1-18:0, 2-18:1) → H+ + S-adenosyl-L-homocysteine + phosphatidyl-N,N-dimethylethanolamine (1-18:0, 2-18:1) in the cytoplasm. phosphatidyl-N-methylethanolamine methyltransferase (1-18:0, 2-18:1), ER membrane, encoded by OPI3 [YJR073C].
- diglyceride (1-16:0, 2-16:1) + CDP-choline → H+ + CMP + phosphatidylcholine (1-16:0, 2-16:1) in the cytoplasm. cholinephosphotransferase (1-16:0, 2-16:1), ER membrane, encoded by EPT1 [YHR123W] or CPT1 [YNL130C].
- diglyceride (1-16:1, 2-16:1) + CDP-choline → H+ + CMP + phosphatidylcholine (1-16:1, 2-16:1) in the cytoplasm. cholinephosphotransferase (1-16:1, 2-16:1), ER membrane, encoded by EPT1 [YHR123W] or CPT1 [YNL130C].
- diglyceride (1-18:0, 2-16:1) + CDP-choline → H+ + CMP + phosphatidylcholine (1-18:0, 2-16:1) in the cytoplasm. cholinephosphotransferase (1-18:0, 2-16:1), ER membrane, encoded by EPT1 [YHR123W] or CPT1 [YNL130C].
- diglyceride (1-18:1, 2-16:1) + CDP-choline → H+ + CMP + phosphatidylcholine (1-18:1, 2-16:1) in the cytoplasm. cholinephosphotransferase (1-18:1, 2-16:1), ER membrane, encoded by EPT1 [YHR123W] or CPT1 [YNL130C].
- diglyceride (1-16:0, 2-18:1) + CDP-choline → H+ + CMP + phosphatidylcholine (1-16:0, 2-18:1) in the cytoplasm. cholinephosphotransferase (1-16:0, 2-18:1), ER membrane, encoded by EPT1 [YHR123W] or CPT1 [YNL130C].
- diglyceride (1-16:1, 2-18:1) + CDP-choline → H+ + CMP + phosphatidylcholine (1-16:1, 2-18:1) in the cytoplasm. cholinephosphotransferase (1-16:1, 2-18:1), ER membrane, encoded by EPT1 [YHR123W] or CPT1 [YNL130C].
- diglyceride (1-18:0, 2-18:1) + CDP-choline → H+ + CMP + phosphatidylcholine (1-18:0, 2-18:1) in the cytoplasm. cholinephosphotransferase (1-18:0, 2-18:1), ER membrane, encoded by EPT1 [YHR123W] or CPT1 [YNL130C].
- diglyceride (1-18:1, 2-18:1) + CDP-choline → H+ + CMP + phosphatidylcholine (1-18:1, 2-18:1) in the cytoplasm. cholinephosphotransferase (1-18:1, 2-18:1), ER membrane, encoded by EPT1 [YHR123W] or CPT1 [YNL130C].
- 3-(3-sn-phosphatidyl)-sn-glycerol 1-phosphate (1-16:0, 2-16:1) + H2O → 2 H+ + phosphatidylglycerol (1-16:0, 2-16:1) + phosphate in the cytoplasm. PGP phosphatase (1-16:0, 2-16:1), mitochondrial membrane, encoded by GEP4 [YHR100C]. model.S(1588,1234) curated (PR #222)
- H2O + phosphatidylglycerol (1-16:0, 2-16:1) → 2 H+ + glycerol 3-phosphate + diglyceride (1-16:0, 2-16:1) in the cytoplasm. PG phospholipase C (1-16:0, 2-16:1), mitochondrial membrane, encoded by PGC1 [YPL206C]. model.S(1588,1772) curated (PR #222)
- 3-(3-sn-phosphatidyl)-sn-glycerol 1-phosphate (1-18:1, 2-16:1) + H2O → 2 H+ + phosphate + phosphatidylglycerol (1-18:1, 2-16:1) in the cytoplasm. PGP phosphatase (1-18:1, 2-16:1), mitochondrial membrane, encoded by GEP4 [YHR100C]. model.S(1588,1237) curated (PR #222)
- 3-(3-sn-phosphatidyl)-sn-glycerol 1-phosphate (1-16:0, 2-18:1) + H2O → 2 H+ + phosphate + phosphatidylglycerol (1-16:0, 2-18:1) in the cytoplasm. PGP phosphatase (1-16:0, 2-18:1), mitochondrial membrane, encoded by GEP4 [YHR100C]. model.S(1588,1238) curated (PR #222)
- 3-(3-sn-phosphatidyl)-sn-glycerol 1-phosphate (1-16:1, 2-18:1) + H2O → 2 H+ + phosphate + phosphatidylglycerol (1-16:1, 2-18:1) in the cytoplasm. PGP phosphatase (1-16:1, 2-18:1), mitochondrial membrane, encoded by GEP4 [YHR100C]. model.S(1588,1239) curated (PR #222)
- H2O + phosphatidylglycerol (1-16:1, 2-18:1) → 2 H+ + glycerol 3-phosphate + diglyceride (1-16:1, 2-18:1) in the cytoplasm. PG phospholipase C (1-16:1, 2-18:1), mitochondrial membrane, encoded by PGC1 [YPL206C]. model.S(1588,1777) curated (PR #222)
- H2O + 1-acylglycerophosphocholine (18:0) → H+ + stearate + sn-glycero-3-phosphocholine in the cytoplasm. LPC phospholipase B (18:0), ER membrane, encoded by NTE1 [YML059C].
- 1-phosphatidyl-1D-myo-inositol (1-16:0, 2-16:1) + H2O → H+ + palmitoleate + 1-acylglycerophosphoinositol (16:0) in the cytoplasm. PI phospholipase B (1-16:0, 2-16:1), cell envelope, encoded by PLB3 [YOL011W].
- 1-phosphatidyl-1D-myo-inositol (1-18:0, 2-16:1) + H2O → H+ + palmitoleate + 1-acylglycerophosphoinositol (18:0) in the cytoplasm. PI phospholipase B (1-18:0, 2-16:1), cell envelope, encoded by PLB3 [YOL011W].
- 1-phosphatidyl-1D-myo-inositol (1-16:1, 2-18:1) + H2O → H+ + oleate + 1-acylglycerophosphoinositol (16:1) in the cytoplasm. PI phospholipase B (1-16:1, 2-18:1), cell envelope, encoded by PLB3 [YOL011W].
- 1-phosphatidyl-1D-myo-inositol (1-18:1, 2-18:1) + H2O → H+ + oleate + 1-acylglycerophosphoinositol (18:1) in the cytoplasm. PI phospholipase B (1-18:1, 2-18:1), cell envelope, encoded by PLB3 [YOL011W].
- H+ + phosphatidylcholine (1-16:0, 2-16:1) + H2O → choline + phosphatidate (1-16:0, 2-16:1) in the cytoplasm. PC phospholipase D (1-16:0, 2-16:1), cell envelope, encoded by SPO14 [YKR031C]. model.S(600,1778) curated (PR #222)
- H+ + H2O + phosphatidylcholine (1-16:1, 2-16:1) → choline + phosphatidate (1-16:1, 2-16:1) in the cytoplasm. PC phospholipase D (1-16:1, 2-16:1), cell envelope, encoded by SPO14 [YKR031C]. model.S(600,1779) curated (PR #222)
- H+ + H2O + phosphatidylcholine (1-18:0, 2-16:1) → choline + phosphatidate (1-18:0, 2-16:1) in the cytoplasm. PC phospholipase D (1-18:0, 2-16:1), cell envelope, encoded by SPO14 [YKR031C]. model.S(600,1780) curated (PR #222)
- H+ + H2O + phosphatidylcholine (1-18:1, 2-16:1) → choline + phosphatidate (1-18:1, 2-16:1) in the cytoplasm. PC phospholipase D (1-18:1, 2-16:1), cell envelope, encoded by SPO14 [YKR031C]. model.S(600,1781) curated (PR #222)
- H+ + H2O + phosphatidylcholine (1-16:0, 2-18:1) → choline + phosphatidate (1-16:0, 2-18:1) in the cytoplasm. PC phospholipase D (1-16:0, 2-18:1), cell envelope, encoded by SPO14 [YKR031C]. model.S(600,1782) curated (PR #222)
- H+ + H2O + phosphatidylcholine (1-16:1, 2-18:1) → choline + phosphatidate (1-16:1, 2-18:1) in the cytoplasm. PC phospholipase D (1-16:1, 2-18:1), cell envelope, encoded by SPO14 [YKR031C]. model.S(600,1783) curated (PR #222)
- H+ + H2O + phosphatidylcholine (1-18:0, 2-18:1) → choline + phosphatidate (1-18:0, 2-18:1) in the cytoplasm. PC phospholipase D (1-18:0, 2-18:1), cell envelope, encoded by SPO14 [YKR031C]. model.S(600,1784) curated (PR #222)
- H+ + H2O + phosphatidylcholine (1-18:1, 2-18:1) → choline + phosphatidate (1-18:1, 2-18:1) in the cytoplasm. PC phospholipase D (1-18:1, 2-18:1), cell envelope, encoded by SPO14 [YKR031C]. model.S(600,1785) curated (PR #222)